Glycerolipid metabolism in an organism or community that the file does not name
Subsystem of W289_S348.asm1 (Gibbons-Lab/2023_cdiff_venturelli), a genome-scale metabolic model of an organism or community that the file does not name. It holds 3 reactions and 5 genes.
The model file names no subsystems; reactions are grouped by the subsystem or pathway that their identifiers have in BiGG, VMH, KEGG or MetaCyc, so a group may be only a fragment of its pathway.

reaction | equation | compartment | EC | gene rule | PMID
ALCD19y: Alcohol dehydrogenase  glycerol  NADP | D-Glyceraldehyde + H+ + Nicotinamide adenine dinucleotide phosphate - reduced ⇌ Glycerol + Nicotinamide adenine dinucleotide phosphate | cytosol | 1.1.1.2, 1.1.1.21, 1.1.1.372, 1.1.1.72 | W289_S348_k141_59_104 or W289_S348_k141_59_72 or W289_S348_k141_66_20 | -
DHAK: Dihydroxyacetone kinase | ATP + Dihydroxyacetone → ADP + Dihydroxyacetone phosphate + H+ | cytosol | 2.7.1.29 | W289_S348_k141_0_25 | -
GLYALDDr: D-Glyceraldehyde dehydrogenase | D-Glyceraldehyde + H2O + Nicotinamide adenine dinucleotide → (R)-Glycerate + 2 H+ + Nicotinamide adenine dinucleotide - reduced | cytosol | 1.2.1.3 | W289_S348_k141_42_134 | -